Pathway: Bacterial chemotaxis - Yersinia pestis Harbin35
KEGG pathway ypj02030
Organism: Yersinia pestis Harbin35 (Prokaryotes > Bacteria > Enterobacteria > Yersinia)
Derived from the reference map by orthology, which does not show that the pathway is active here.
Class: Cellular Processes > Cell motility

Chemotaxis is the process by which cells sense chemical gradients in their environment and then move towards more favorable conditions. In chemotaxis, events at the receptors control autophosphorylation of the CheA histidine kinase, and the phosphohistidine is the substrate for the response regulator CheY, which catalyzes the transfer of the phosphoryl group to a conserved aspartate. The resulting CheY-P can interact with the switch mechanism in the motor. This interaction causes a change in behavior, such as in direction or speed of rotation of flagella.

Interactions and regulation (reference wiring, genes placed by orthology):
- cheA activates cheY and CH55_254 [cheB] by phosphorylation.
- CH55_254 [cheB] activates and inhibits bdlA group (bdlA, CH55_1319 [mcp], CH55_251 [tsr], CH55_3740 [tsr], CH55_2743 [tar], CH55_232 [trg], CH55_233 [trg], CH55_252 [tap]) and CH55_219 [aer] by demethylation.
- CH55_219 [aer] activates the complex of CH55_242 [cheW] + cheA.
- bdlA group activates the complex of CH55_242 [cheW] + cheA.
- cheY acts indirectly on the complex of fliN + fliM/CH55_2103 [fliM] + fliG/CH55_2099 [fliG].
- The complex of fliN + fliM/CH55_2103 [fliM] + fliG/CH55_2099 [fliG] acts indirectly on the complex of motA + motB.
- cheR activates and inhibits bdlA group and CH55_219 [aer] by methylation.
- cheZ inhibits cheY by dephosphorylation.
- fliN inhibits cheY by dephosphorylation.
- Maltose activates malE.
- malE activates CH55_2743 [tar].
- CH55_2743 [tar] activates the complex of CH55_242 [cheW] + cheA.
- D-Ribose activates CH55_109 [rbsB]/CH55_2642 [rbsB]/CH55_3582 [rbsB].
- CH55_109 [rbsB]/CH55_2642 [rbsB]/CH55_3582 [rbsB] activates CH55_232 [trg]/CH55_233 [trg].
- CH55_232 [trg]/CH55_233 [trg] activates the complex of CH55_242 [cheW] + cheA.
- D-Galactose activates mglB.
- mglB activates CH55_232 [trg]/CH55_233 [trg].
- Dipeptide activates CH55_2682 [dppA].
- CH55_2682 [dppA] activates CH55_252 [tap].
- CH55_252 [tap] activates the complex of CH55_242 [cheW] + cheA.
- Serine activates CH55_251 [tsr]/CH55_3740 [tsr].
- CH55_251 [tsr]/CH55_3740 [tsr] activates the complex of CH55_242 [cheW] + cheA.
- L-Aspartate activates CH55_2743 [tar].

Genes:
- CH55_1319: methyl-accepting chemotaxis (MCP) signaling domain protein [K03406]
- bdlA (CH55_94): biofilm dispersion protein BdlA [K03406]
- CH55_251: hypothetical protein [K05874]
- CH55_3740: methyl-accepting chemotaxis (MCP) signaling domain protein [K05874]
- CH55_2743: methyl-accepting chemotaxis (MCP) signaling domain protein [K05875]
- CH55_232: methyl-accepting chemotaxis (MCP) signaling domain protein [K05876]
- CH55_233: hypothetical protein [K05876]
- CH55_252: hypothetical protein [K05877]
- CH55_219: sensory box protein [K03776]
- malE (CH55_2846): maltose-binding periplasmic protein [K10108]
- CH55_109: periplasmic binding domain protein [K10439]
- CH55_2642: periplasmic binding domain protein [K10439]
- CH55_3582: periplasmic binding domain protein [K10439]
- mglB (CH55_1030): D-galactose-binding periplasmic protein [K10540]
- CH55_2682: bacterial extracellular solute-binding s, 5 Middle family protein [K12368]
- cheA (CH55_241): chemotaxis protein CheA [K03407; EC 2.7.13.3]
- CH55_242: cheW-like domain protein [K03408]
- cheY (CH55_255): chemotaxis protein CheY [K03413]
- cheZ (CH55_256): protein phosphatase CheZ [K03414]
- CH55_254: cheB methylesterase family protein [K03412; EC 3.1.1.61, 3.5.1.44]
- cheR (CH55_253): chemotaxis protein methyltransferase [K00575; EC 2.1.1.80]
- CH55_2099: fliG middle domain protein [K02410]
- fliG (CH55_846): flagellar motor switch protein FliG [K02410]
- CH55_2103: surface presentation of antigens family protein [K02416]
- fliM (CH55_852): flagellar motor switch protein FliM [K02416]
- fliN (CH55_2104): flagellar motor switch protein FliN [K02417]
- fliN (CH55_853): flagellar motor switch protein FliN [K02417]
- motA (CH55_239): flagellar motor stator protein MotA [K02556]
- motB (CH55_240): motility protein B [K02557]
